One subsystem of 33043.0 (lanl/friendlyNets), a genome-scale metabolic model of Coprococcus eutactus: 9 reactions and 9 genes.
The model file names no subsystems; reactions are grouped by the subsystem or pathway that their identifiers have in BiGG, VMH, KEGG or MetaCyc, so a group may be only a fragment of its pathway.

- 5-Methyltetrahydrofolate + NADP ⇌ 5-10-Methylenetetrahydrofolate + NADPH + H+ in the cytosol. 5-methyltetrahydrofolate:NADP+ oxidoreductase (EC 1.5.1.20), encoded by metF or NQ536_RS00670.
- NADP + 5-10-Methylenetetrahydrofolate ⇌ 5-10-Methenyltetrahydrofolate + NADPH in the cytosol. 5,10-methylenetetrahydrofolate:NADP+ oxidoreductase (EC 1.5.1.5), encoded by folD.
- H2O + 5-10-Methenyltetrahydrofolate ⇌ H+ + 10-Formyltetrahydrofolate in the cytosol. 5,10-Methenyltetrahydrofolate 5-hydrolase(decyclizing) (EC 3.5.4.9), encoded by folD.
- N-Formyl-GAR + 2 H+ + Tetrahydrofolate ⇌ GAR + H2O + 5-10-Methenyltetrahydrofolate in the cytosol. rxn03005 (EC 2.1.2.2), encoded by purN.
- H2O + 5-10-Methenyltetrahydrofolate ⇌ H+ + 5-Formyltetrahydrofolate in the cytosol. S-Aminomethyldihydrolipoylprotein:(6S)-tetrahydrofolate aminomethyltransferase (ammonia-forming) (EC 2.1.2.10), encoded by glyA or NQ536_RS10675.
- 5-Formyltetrahydrofolate + ATP → ADP + Phosphate + 5-10-Methenyltetrahydrofolate in the cytosol. 5-Formyltetrahydrofolate cyclo-ligase (ADP-forming) (EC 6.3.3.2), encoded by NQ536_RS06410.
- ATP + Formate + Tetrahydrofolate → ADP + Phosphate + 10-Formyltetrahydrofolate in the cytosol. Formate:tetrahydrofolate ligase (ADP-forming) (EC 6.3.4.3), encoded by NQ536_RS06115.
- NADP + Tetrahydrofolate ⇌ NADPH + H+ + Dihydrofolate in the cytosol. 5,6,7,8-Tetrahydrofolate:NADP+ oxidoreductase (EC 1.5.1.3), encoded by NQ536_RS07125.
- Dihydrofolate + NADP ⇌ Folate + NADPH + H+ in the cytosol. Dihydrofolate:NADP+ oxidoreductase (EC 1.5.1.3), encoded by NQ536_RS07125.

Genes: metF, NQ536_RS00670, folD, NQ536_RS06410, NQ536_RS06115, purN, glyA, NQ536_RS10675, NQ536_RS07125

Subsystem: One carbon pool by folate